Terpenoid backbone biosynthesis in an organism or community that the file does not name
Subsystem of MegaModel for ASV00004 from 2 GCFs (ModelSEED/ProjectNotebooks), a genome-scale metabolic model of an organism or community that the file does not name. It holds 3 reactions and 2 genes.
The model file names no subsystems; reactions are grouped by the subsystem or pathway that their identifiers have in BiGG, VMH, KEGG or MetaCyc, so a group may be only a fragment of its pathway.

1. geranylgeranyltranstransferase (GGTT), EC 2.5.1.81
   2-trans,6-trans,10-trans-geranylgeranyl diphosphate(3-) + Isopentenyl diphosphate => all-trans-Pentaprenyl diphosphate + Diphosphate  (cytosol)
   Genes: g.3735.peg.1333 or g.3735.peg.1542

2. trans-pentaprenyltranstransferase (PPTT), EC 2.5.1.90
   Isopentenyl diphosphate + all-trans-Pentaprenyl diphosphate => all-trans-Hexaprenyl diphosphate + Diphosphate  (cytosol)
   Genes: g.3735.peg.1333 or g.3735.peg.1542

3. all-trans-Heptaprenyltransferase (HETT), EC 2.5.1.90
   all-trans-Heptaprenyl diphosphate + Isopentenyl diphosphate => all-trans-Octaprenyl diphosphate + Diphosphate  (cytosol)
   Genes: g.3735.peg.1333